One subsystem of AGORA2 Enterococcus faecium LCT EF90, a genome-scale metabolic model of Enterococcus faecium LCT EF90, version 2.01: 4 reactions and 6 genes.

- D-Erythrose 4-phosphate + Water + Nicotinamide adenine dinucleotide <-> 4-Phospho-D-erythronate + 2 proton + Nicotinamide adenine dinucleotide - reduced in the cytosol. Erythrose 4-phosphate dehydrogenase (EC 1.2.1.72), encoded by 1167697.3.1803.peg or 1167697.3.238.peg or 1167697.3.2551.peg.
- 4-Phospho-D-erythronate + Nicotinamide adenine dinucleotide <-> proton + Nicotinamide adenine dinucleotide - reduced + 2-Oxo-3-hydroxy-4-phosphobutanoate in the cytosol. Erythronate 4-phosphate (4per) dehydrogenase (EC 1.1.1.290), encoded by 1167697.3.1358_4.peg or 1167697.3.2091_4.peg.
- Glyceraldehyde 3-phosphate + L-glutamine + D-ribulose 5-phosphate(2-) -> L-glutamate + 3 Water + proton + hydrogenphosphate + Pyridoxal 5-phosphate in the cytosol. Pyridoxine biosynthesis glutamine amidotransferase (EC 2.4.2.-), no gene assigned.
- ATP + Pyridoxal -> ADP + proton + Pyridoxal 5-phosphate in the cytosol. Pyridoxal Kinase (EC 2.7.1.35), encoded by 1167697.3.1698_12.peg.

Subsystem: Vitamin B6 metabolism